AGORA2 Bacillus cereus BAG3O 2: Pyrimidine synthesis
Organism: Bacillus cereus BAG3O 2
21 reactions and 22 genes.

1. Carbamoyl-Phosphate Synthase (Glutamine-Hydrolysing) (CBPS), EC 6.3.5.5
   2 ATP + L-glutamine + H2O + Bicarbonate -> 2 ADP + Carbamoyl phosphate + L-glutamate + 2 H+ + phosphate  (cytosol)
   Genes: 1053182.3.1643_4.peg or 1053182.3.1644_1.peg
   Rhea 18636; KEGG R00575; MetaNetX MNXR96485

2. aspartate carbamoyltransferase (ASPCT), EC 2.1.3.2
   L-aspartate + Carbamoyl phosphate -> N-Carbamoyl-L-aspartate + H+ + phosphate  (cytosol)
   Genes: 1053182.3.1641_5.peg
   Rhea 20016; KEGG R01397; MetaNetX MNXR96080

3. Dihydroorotase (DHORTS), EC 3.5.2.3
   (S)-dihydroorotate + H2O <-> N-Carbamoyl-L-aspartate + H+  (cytosol)
   Genes: 1053182.3.1642_6.peg
   Rhea 24299; KEGG R01993; MetaNetX MNXR97428

4. CTP Synthase (Glutamine) (CTPS2), EC 6.3.4.2
   ATP + L-glutamine + H2O + UTP -> ADP + CTP + L-glutamate + 2 H+ + phosphate  (cytosol)
   Genes: 1053182.3.222_19.peg
   Rhea 26429; KEGG R00573; MetaNetX MNXR96945

5. Orotidine-5-phosphate pyrophosphate phosphoribosyltransferase (OROTPT), EC 2.4.2.10
   Orotate + 5-Phospho-alpha-D-ribose 1-diphosphate -> Orotidine 5-phosphate + Diphosphate  (cytosol)
   Genes: 1053182.3.1648_13.peg
   MetaNetX MNXR69599

6. Orotidine-5-Phosphate Decarboxylase (OMPDC), EC 4.1.1.23
   H+ + Orotidine 5-phosphate -> CO2 + UMP  (cytosol)
   Genes: 1053182.3.1647_14.peg
   Rhea 11599; KEGG R00965; MetaNetX MNXR102190

7. Uridine Kinase (ATP:Uridine) (URIK1), EC 2.7.1.213, 2.7.1.48
   ATP + Uridine -> ADP + H+ + UMP  (cytosol)
   Genes: IE1_RS05865 or (WP_000537078.1 or IE1_RS13015 or IE1_RS12720 or WP_000106112.1 or IE1_RS12045 or WP_001080551.1)
   KEGG R00964; MetaNetX MNXR105162

8. cytidine kinase (dCTP:Cytidine) (URIK10), EC 2.7.1.48
   Cytidine + dCTP -> CMP + dCDP + H+  (cytosol)
   Genes: IE1_RS05865
   MetaNetX MNXR73903

9. cytidine kinase (dUTP:Cytidine) (URIK11), EC 2.7.1.48
   Cytidine + dUTP -> CMP + dUDP + H+  (cytosol)
   Genes: IE1_RS05865
   MetaNetX MNXR73904

10. cytidine kinase (dATP:Cytidine) (URIK12), EC 2.7.1.48
   Cytidine + dATP -> CMP + dADP + H+  (cytosol)
   Genes: IE1_RS05865
   MetaNetX MNXR59265

11. cytidine kinase (dGTP:Cytidine) (URIK13), EC 2.7.1.48
   Cytidine + dGTP -> CMP + dGDP + H+  (cytosol)
   Genes: IE1_RS05865
   MetaNetX MNXR73843

12. cytidine kinase (dTTP:Cytidine) (URIK14), EC 2.7.1.48
   Cytidine + dTTP -> CMP + dTDP + H+  (cytosol)
   Genes: IE1_RS05865
   MetaNetX MNXR73844

13. uridine kinase (GTP:Uridine) (URIK2), EC 2.7.1.48
   GTP + Uridine -> GDP + H+ + UMP  (cytosol)
   Genes: IE1_RS05865 or (WP_000106112.1 or IE1_RS12720 or IE1_RS12045 or WP_001080551.1 or WP_000537078.1 or IE1_RS13015)
   KEGG R00968; MetaNetX MNXR105163

14. uridine kinase (ITP:Uridine) (URIK3), EC 2.7.1.48
   ITP(3-) + Uridine -> H+ + IDP(3-) + UMP  (cytosol)
   Genes: IE1_RS05865 or (IE1_RS13015 or WP_000537078.1 or WP_001080551.1 or WP_000106112.1 or IE1_RS12720 or IE1_RS12045)
   KEGG R00970; MetaNetX MNXR105164

15. uridine kinase (UTP:Uridine) (URIK4), EC 2.7.1.48
   Uridine + UTP -> H+ + UDP + UMP  (cytosol)
   Genes: IE1_RS05865
   MetaNetX MNXR73712

16. uridine kinase (dCTP:Uridine) (URIK5), EC 2.7.1.48
   dCTP + Uridine -> dCDP + H+ + UMP  (cytosol)
   Genes: IE1_RS05865
   MetaNetX MNXR73895

17. uridine kinase (dUTP:Uridine) (URIK6), EC 2.7.1.48
   dUTP + Uridine -> dUDP + H+ + UMP  (cytosol)
   Genes: IE1_RS05865
   MetaNetX MNXR73896

18. uridine kinase (dATP:Uridine) (URIK7), EC 2.7.1.48
   dATP + Uridine -> dADP + H+ + UMP  (cytosol)
   Genes: IE1_RS05865
   MetaNetX MNXR59266

19. uridine kinase (dGTP:Uridine) (URIK8), EC 2.7.1.48
   dGTP + Uridine -> dGDP + H+ + UMP  (cytosol)
   Genes: IE1_RS05865
   MetaNetX MNXR73814

20. uridine kinase (dTTP:Uridine) (URIK9), EC 2.7.1.48
   dTTP + Uridine -> dTDP + H+ + UMP  (cytosol)
   Genes: IE1_RS05865
   MetaNetX MNXR73845

21. yUMP synthetase (YUMPS), EC 4.2.1.70
   alpha-D-Ribose 5-phosphate + uracil <-> H2O + Pseudouridine 5-phosphate  (cytosol)
   Genes: ((IE1_RS25415 or IE1_RS05065 or IE1_RS26900) and IE1_RS08750) or ((IE1_RS20500 or WP_000440556.1) and unknown gene and IE1_RS04240 and unknown gene and IE1_RS08340 and unknown gene)
   MetaNetX MNXR70083

Genes: 1053182.3.1641_5.peg, 1053182.3.1643_4.peg, 1053182.3.1644_1.peg, 1053182.3.222_19.peg, 1053182.3.1642_6.peg, 1053182.3.1647_14.peg, 1053182.3.1648_13.peg, IE1_RS05865, WP_000537078.1, IE1_RS13015, IE1_RS12720, WP_000106112.1, IE1_RS12045, WP_001080551.1, IE1_RS25415, IE1_RS05065, IE1_RS26900, IE1_RS08750, IE1_RS20500, WP_000440556.1, IE1_RS04240, IE1_RS08340